Path2Models BMID000000141445: Geraniol degradation
Organism: Rhodobacter sphaeroides (strain ATCC 17029 / ATH 2.4.9)
4 reactions and 6 genes.
The model assigns no subsystems; reactions are grouped by the KEGG pathway of their KEGG reaction, so a group may be only a fragment of its pathway. Arrows are two-way because the pipeline did not curate directions.

reaction | equation | compartment | EC | gene rule | PMID
MNXR17833_i: 3-hydroxy-5-methylhex-4-enoyl-CoA:NAD+ oxidoreductase | H(+) + NADH(2-) + 5-methyl-3-oxo-4-hexenoyl-CoA ⇌ 3-hydroxy-5-methylhex-4-enoyl-CoA + NAD(+) | intracellular | 1.1.1.35 | Rsph17029_0871 | -
MNXR17832_i: 3-hydroxy-5-methylhex-4-enoyl-CoA hydro-lyase | H2O + (2E)-5-methylhexa-2,4-dienoyl-CoA ⇌ 3-hydroxy-5-methylhex-4-enoyl-CoA | intracellular | 4.2.1.-, 4.2.1.17 | Rsph17029_0871 | -
MNXR60654_i: R08092 | FADH2 + (2E)-5-methylhexa-2,4-dienoyl-CoA ⇌ 5-methylhex-4-enoyl-CoA + FAD | intracellular | 1.3.99.- | Rsph17029_0874 or Rsph17029_1789 or Rsph17029_2398 or Rsph17029_3919 | -
MNXR56735_i: 3-hydroxy-3-(4-methylpent-3-en-1-yl)glutaryl-CoA acetate-lyase (7-methyl-3-oxooct-6-enoyl-CoA-forming) | 4 H(+) + acetate + 7-methyl-3-oxooct-6-enoyl-CoA OK ⇌ 4 H(+) + 3-hydroxy-3-(4-methylpent-3-en-1-yl)glutaryl-CoA(5-) | intracellular | 4.1.3.26, 4.1.3.4 | Rsph17029_1172 | -

Genes: Rsph17029_0871, Rsph17029_0874, Rsph17029_1789, Rsph17029_2398, Rsph17029_3919, Rsph17029_1172